One subsystem of Coproplasma_stercorigallinarum_corn_gapFilled_adapted (ParkinsonLab/Chicken_microbiome), a genome-scale metabolic model of an organism or community that the file does not name: 7 reactions and 2 genes.

1. D-glucuronate aldose-ketose-isomerase, EC 5.3.1.12
   Glucuronate <=> D-Fructuronate  (cytosol)
   Genes: k141_682_3591_2371
   KEGG R01482; MetaNetX MNXR100468

2. D-glucuronate aldose-ketose-isomerase, EC 5.3.1.12
   beta-D-Glucuronic acid <=> D-Fructuronate  (cytosol)
   Genes: k141_682_3591_2371

3. rxn05122, EC 3.2.1.67
   H2O + Digalacturonate => 2 D-Galacturonate  (cytosol)
   Genes: k141_506_2187_817
   KEGG R07413; MetaNetX MNXR111056

4. D-Galacturonate aldose-ketose-isomerase, EC 5.3.1.12
   D-Galacturonate <=> D-Tagaturonate  (cytosol)
   Genes: k141_682_3591_2371
   KEGG R01983; MetaNetX MNXR100469

5. D-Galacturonate aldose-ketose-isomerase, EC 5.3.1.12
   galacturonate <=> D-Tagaturonate  (cytosol)
   Genes: k141_682_3591_2371

6. R07413, EC 3.2.1.67
   H2O + Digalacturonate => 2 galacturonate  (cytosol)
   Genes: k141_506_2187_817

7. galacturonan 1,4-alpha-galacturonidase, EC 3.2.1.67
   2 H2O + 1-4-alpha-D-galacturonosyl => 3 D-Galacturonate  (cytosol)
   Genes: k141_506_2187_817

Genes: k141_682_3591_2371, k141_506_2187_817

Subsystem: pectin degradation II